One subsystem of Path2Models BMID000000141040, a genome-scale metabolic model of Salinibacter ruber (strain DSM 13855 / M31): 10 reactions and 9 genes.
The model assigns no subsystems; reactions are grouped by the KEGG pathway of their KEGG reaction, so a group may be only a fragment of its pathway. Arrows are two-way because the pipeline did not curate directions.

- H(+) + NADH(2-) + acetyl-CoA(4-) <=> CoA + oxirane + NAD(+) in the intracellular. R05351 (EC 1.1.1.-), encoded by SRU_0709.
- H(+) + NADH(2-) + trans-3-Chloroallyl aldehyde <=> 3-chloroprop-2-en-1-ol + NAD(+) in the intracellular. trans-3-Chloro-2-propene-1-ol:NAD+ oxidoreductase (EC 1.1.1.1), encoded by SRU_0710 or SRU_2306.
- H2O + (E)-1,3-dichloropropene <=> H(+) + Cl(-) + 3-chloroprop-2-en-1-ol in the intracellular. trans-1,3-Dichloropropene chlorohydrolase (EC 3.8.1.5), encoded by SRU_0874.
- H(+) + glycolate + Cl(-) <=> chloroacetate + H2O in the intracellular. Chloroacetic acid halidohydrolase (EC 3.8.1.10, 3.8.1.2, 3.8.1.3, 3.8.1.9), encoded by SRU_1260 or MetaCyc_GCIK_2263_MONOMER.
- 2 H(+) + NADH(2-) + chloroacetate <=> chloroacetaldehyde + H2O + NAD(+) in the intracellular. Chloroacetaldehyde:NAD+ oxidoreductase (EC 1.2.1.-, 1.2.1.3), encoded by SRU_1228 or SRU_1456 or SRU_1782.
- H(+) + NADH(2-) + cis-3-Chloroallyl aldehyde <=> cis-3-chloroprop-2-en-1-ol + NAD(+) in the intracellular. cis-3-chloro-2-propene-1-ol:NAD+ oxidoreductase (EC 1.1.1.1), encoded by SRU_0710 or SRU_2306.
- H2O + (Z)-1,3-dichloropropene <=> H(+) + Cl(-) + cis-3-chloroprop-2-en-1-ol in the intracellular. cis-1,3-Dichloropropene chlorohydrolase (EC 3.8.1.5), encoded by SRU_0874.
- H2O + 1,2-dichloroethane <=> H(+) + 2-chloroethanol + Cl(-) in the intracellular. 1,2-Dichloroethane halidohydrolase (EC 3.8.1.5), encoded by SRU_0874.
- H2O + trans-3-Chloroallyl aldehyde <=> 2 H(+) + 3-chloroacrylate in the intracellular. R05237 (EC 1.2.1.3), encoded by SRU_1228 or SRU_1456 or SRU_1782.
- H2O + cis-3-Chloroallyl aldehyde <=> 2 H(+) + cis-3-Chloroacrylic acid in the intracellular. R05238 (EC 1.2.1.3), encoded by SRU_1228 or SRU_1456 or SRU_1782.

Subsystem: Chloroalkane and chloroalkene degradation